Exchange and demand reactions in Saccharomyces cerevisiae S288C (part 4 of 4)
Subsystem of pcYeast (hongzhonglu/Unified_Yeast_GEMs_Database), a genome-scale metabolic model of Saccharomyces cerevisiae S288C. It holds 4129 reactions.

Boundary reactions, mitochondrial membrane, leaves the system: YBR029C_misfolding; YBR029C_complex; YNL169C_misfolding; YNL169C_complex; YCL004W_misfolding; YCL004W_complex; YHR100C_misfolding; YHR100C_complex; YDL142C_misfolding; YDL142C_complex; YGR110W_misfolding; YGR110W_complex; YPR140W_misfolding; YPR140W_complex; YPL206C_misfolding; YPL206C_complex.